ecModel_batch (SysBioChalmers/EnzymeConstrained_humanModels): Oxidative phosphorylation
Organism: Homo sapiens
79 reactions and 114 genes.

1. (arm) (arm_HMR_3975)
   H2O + PPi => pmet_HMR_3975  (endoplasmic reticulum)
   Genes: LHPP or PPA2 or PRUNE1 or PPA1

2. (No1) (HMR_3975No1)
   pmet_HMR_3975 [endoplasmic reticulum] + 4.9759e-06 prot_Q9H008 [extracellular] => H+ [endoplasmic reticulum] + 2 Pi [endoplasmic reticulum]
   Genes: LHPP

3. (No2) (HMR_3975No2)
   pmet_HMR_3975 [endoplasmic reticulum] + 4.9759e-06 prot_Q9H2U2 [extracellular] => H+ [endoplasmic reticulum] + 2 Pi [endoplasmic reticulum]
   Genes: PPA2

4. (No3) (HMR_3975No3)
   pmet_HMR_3975 [endoplasmic reticulum] + 4.9759e-06 prot_Q86TP1 [extracellular] => H+ [endoplasmic reticulum] + 2 Pi [endoplasmic reticulum]
   Genes: PRUNE1

5. (No4) (HMR_3975No4)
   pmet_HMR_3975 [endoplasmic reticulum] + 4.9759e-06 prot_Q15181 [extracellular] => H+ [endoplasmic reticulum] + 2 Pi [endoplasmic reticulum]
   Genes: PPA1

6. (arm) (arm_HMR_3977)
   H2O + PPi => pmet_HMR_3977  (cytosol)
   Genes: LHPP or PPA2 or PRUNE1 or PPA1

7. (No1) (HMR_3977No1)
   4.9759e-06 prot_Q9H008 [extracellular] + pmet_HMR_3977 [cytosol] => H+ [cytosol] + 2 Pi [cytosol]
   Genes: LHPP

8. (No2) (HMR_3977No2)
   4.9759e-06 prot_Q9H2U2 [extracellular] + pmet_HMR_3977 [cytosol] => H+ [cytosol] + 2 Pi [cytosol]
   Genes: PPA2

9. (No3) (HMR_3977No3)
   4.9759e-06 prot_Q86TP1 [extracellular] + pmet_HMR_3977 [cytosol] => H+ [cytosol] + 2 Pi [cytosol]
   Genes: PRUNE1

10. (No4) (HMR_3977No4)
   4.9759e-06 prot_Q15181 [extracellular] + pmet_HMR_3977 [cytosol] => H+ [cytosol] + 2 Pi [cytosol]
   Genes: PPA1

11. (arm) (arm_HMR_3979)
   H2O + PPi => pmet_HMR_3979  (peroxisome)
   Genes: LHPP or PPA2 or PRUNE1 or PPA1

12. (No1) (HMR_3979No1)
   4.9759e-06 prot_Q9H008 [extracellular] + pmet_HMR_3979 [peroxisome] => H+ [peroxisome] + 2 Pi [peroxisome]
   Genes: LHPP

13. (No2) (HMR_3979No2)
   4.9759e-06 prot_Q9H2U2 [extracellular] + pmet_HMR_3979 [peroxisome] => H+ [peroxisome] + 2 Pi [peroxisome]
   Genes: PPA2

14. (No3) (HMR_3979No3)
   4.9759e-06 prot_Q86TP1 [extracellular] + pmet_HMR_3979 [peroxisome] => H+ [peroxisome] + 2 Pi [peroxisome]
   Genes: PRUNE1

15. (No4) (HMR_3979No4)
   4.9759e-06 prot_Q15181 [extracellular] + pmet_HMR_3979 [peroxisome] => H+ [peroxisome] + 2 Pi [peroxisome]
   Genes: PPA1

16. (arm) (arm_HMR_6911)
   FADH2 + ubiquinone => pmet_HMR_6911  (mitochondria)
   Genes: ETFB or ETFA or SDHC or ETFDH

17. (No1) (HMR_6911No1)
   pmet_HMR_6911 [mitochondria] + 3.4125e-06 prot_P38117 [extracellular] => FAD [mitochondria] + ubiquinol [mitochondria]
   Genes: ETFB

18. (No2) (HMR_6911No2)
   pmet_HMR_6911 [mitochondria] + 3.4125e-06 prot_P13804 [extracellular] => FAD [mitochondria] + ubiquinol [mitochondria]
   Genes: ETFA

19. (No3) (HMR_6911No3)
   3.4125e-06 prot_Q99643 [extracellular] + pmet_HMR_6911 [mitochondria] => FAD [mitochondria] + ubiquinol [mitochondria]
   Genes: SDHC

20. (No4) (HMR_6911No4)
   pmet_HMR_6911 [mitochondria] + 3.4125e-06 prot_Q16134 [extracellular] => FAD [mitochondria] + ubiquinol [mitochondria]
   Genes: ETFDH

21. (arm) (arm_HMR_6912)
   H2O + PPi => pmet_HMR_6912  (mitochondria)
   Genes: LHPP or PPA2 or PRUNE1 or PPA1

22. (No1) (HMR_6912No1)
   4.9759e-06 prot_Q9H008 [extracellular] + pmet_HMR_6912 [mitochondria] => H+ [mitochondria] + 2 Pi [mitochondria]
   Genes: LHPP

23. (No2) (HMR_6912No2)
   4.9759e-06 prot_Q9H2U2 [extracellular] + pmet_HMR_6912 [mitochondria] => H+ [mitochondria] + 2 Pi [mitochondria]
   Genes: PPA2

24. (No3) (HMR_6912No3)
   4.9759e-06 prot_Q86TP1 [extracellular] + pmet_HMR_6912 [mitochondria] => H+ [mitochondria] + 2 Pi [mitochondria]
   Genes: PRUNE1

25. (No4) (HMR_6912No4)
   4.9759e-06 prot_Q15181 [extracellular] + pmet_HMR_6912 [mitochondria] => H+ [mitochondria] + 2 Pi [mitochondria]
   Genes: PPA1

26. (arm) (arm_HMR_6916)
   ADP [mitochondria] + Pi [mitochondria] + 4 H+ [inner mitochondria] => pmet_HMR_6916 [mitochondria]
   Genes: (ATP5F1D and ATP5F1B and ATP5PB and ATP5F1E and ATP5F1A and ATP5PF and ATP5MC1 and ATP5F1C and ATP5MG and ATP5PD and ATP5ME and MT-ATP6 and MT-ATP8 and ATP5MF and ATP5PO) or ATPAF1 or DMAC2L or ATP5MC2 or ATP5MC3 or ATP5MJ or ATPAF2 or ATP5MK or ATP5MGL

27. (No1) (HMR_6916No1)
   pmet_HMR_6916 [mitochondria] + 1.634e-05 prot_O75947 [extracellular] + 1.634e-05 prot_O75964 [extracellular] + 1.634e-05 prot_P00846 [extracellular] + 1.634e-05 prot_P03928 [extracellular] + 1.634e-05 prot_P05496 [extracellular] + 1.634e-05 prot_P06576 [extracellular] + 1.634e-05 prot_P18859 [extracellular] + 1.634e-05 prot_P24539 [extracellular] + 1.634e-05 prot_P25705 [extracellular] + 1.634e-05 prot_P30049 [extracellular] + 1.634e-05 prot_P36542 [extracellular] + 1.634e-05 prot_P48047 [extracellular] + 1.634e-05 prot_P56134 [extracellular] + 1.634e-05 prot_P56381 [extracellular] + 1.634e-05 prot_P56385 [extracellular] => ATP [mitochondria] + 4 H+ [mitochondria] + H2O [mitochondria]
   Genes: ATP5F1D and ATP5F1B and ATP5PB and ATP5F1E and ATP5F1A and ATP5PF and ATP5MC1 and ATP5F1C and ATP5MG and ATP5PD and ATP5ME and MT-ATP6 and MT-ATP8 and ATP5MF and ATP5PO

28. (No2) (HMR_6916No2)
   pmet_HMR_6916 [mitochondria] + 1.634e-05 prot_Q5TC12 [extracellular] => ATP [mitochondria] + 4 H+ [mitochondria] + H2O [mitochondria]
   Genes: ATPAF1

29. (No3) (HMR_6916No3)
   pmet_HMR_6916 [mitochondria] + 1.634e-05 prot_Q99766 [extracellular] => ATP [mitochondria] + 4 H+ [mitochondria] + H2O [mitochondria]
   Genes: DMAC2L

30. (No4) (HMR_6916No4)
   pmet_HMR_6916 [mitochondria] + 1.634e-05 prot_Q06055 [extracellular] => ATP [mitochondria] + 4 H+ [mitochondria] + H2O [mitochondria]
   Genes: ATP5MC2

31. (No5) (HMR_6916No5)
   pmet_HMR_6916 [mitochondria] + 1.634e-05 prot_P48201 [extracellular] => ATP [mitochondria] + 4 H+ [mitochondria] + H2O [mitochondria]
   Genes: ATP5MC3

32. (No6) (HMR_6916No6)
   pmet_HMR_6916 [mitochondria] + 1.634e-05 prot_P56378 [extracellular] => ATP [mitochondria] + 4 H+ [mitochondria] + H2O [mitochondria]
   Genes: ATP5MJ

33. (No7) (HMR_6916No7)
   pmet_HMR_6916 [mitochondria] + 1.634e-05 prot_Q8N5M1 [extracellular] => ATP [mitochondria] + 4 H+ [mitochondria] + H2O [mitochondria]
   Genes: ATPAF2

34. (No8) (HMR_6916No8)
   pmet_HMR_6916 [mitochondria] + 1.634e-05 prot_Q96IX5 [extracellular] => ATP [mitochondria] + 4 H+ [mitochondria] + H2O [mitochondria]
   Genes: ATP5MK

35. (No9) (HMR_6916No9)
   pmet_HMR_6916 [mitochondria] + 1.634e-05 prot_Q7Z4Y8 [extracellular] => ATP [mitochondria] + 4 H+ [mitochondria] + H2O [mitochondria]
   Genes: ATP5MGL

36. (arm) (arm_HMR_6921)
   5 H+ + NADH + ubiquinone => pmet_HMR_6921  (mitochondria)
   Genes: (NDUFAB1 and NDUFS1 and NDUFB4 and NDUFB2 and NDUFB7 and NDUFC1 and NDUFS8 and NDUFS7 and NDUFB3 and NDUFA8 and NDUFA1 and NDUFA5 and NDUFA10 and NDUFA2 and NDUFB5 and NDUFA9 and NDUFB10 and NDUFS6 and NDUFB11 and NDUFB9 and NDUFC2 and NDUFS2 and NDUFV3 and NDUFS4 and NDUFB6 and NDUFB8 and NDUFV1 and NDUFS5 and NDUFA11 and NDUFV2 and NDUFB1 and NDUFA12 and NDUFA13 and COXFA4 and MT-ND6 and MT-ND2 and MT-ND5 and MT-ND3 and MT-ND1 and MT-ND4L and NDUFS3) or EARS2 or IK or ENSG00000167774 or NDUFA3 or NDUFA6 or COXFA4L2 or MT-ND4 or ENSG00000283447

37. (No1) (HMR_6921No1)
   pmet_HMR_6921 [mitochondria] + 0.00010288 prot_O00217 [extracellular] + 0.00010288 prot_O00483 [extracellular] + 0.00010288 prot_O14561 [extracellular] + 0.00010288 prot_O15239 [extracellular] + 0.00010288 prot_O43181 [extracellular] + 0.00010288 prot_O43674 [extracellular] + 0.00010288 prot_O43676 [extracellular] + 0.00010288 prot_O43677 [extracellular] + 0.00010288 prot_O43678 [extracellular] + 0.00010288 prot_O43920 [extracellular] + 0.00010288 prot_O75251 [extracellular] + 0.00010288 prot_O75306 [extracellular] + 0.00010288 prot_O75380 [extracellular] + 0.00010288 prot_O75438 [extracellular] + 0.00010288 prot_O75489 [extracellular] + 0.00010288 prot_O95139 [extracellular] + 0.00010288 prot_O95168 [extracellular] + 0.00010288 prot_O95169 [extracellular] + 0.00010288 prot_O95178 [extracellular] + 0.00010288 prot_O95298 [extracellular] + 0.00010288 prot_O95299 [extracellular] + 0.00010288 prot_O96000 [extracellular] + 0.00010288 prot_P03886 [extracellular] + 0.00010288 prot_P03891 [extracellular] + 0.00010288 prot_P03897 [extracellular] + 0.00010288 prot_P03901 [extracellular] + 0.00010288 prot_P03915 [extracellular] + 0.00010288 prot_P03923 [extracellular] + 0.00010288 prot_P17568 [extracellular] + 0.00010288 prot_P19404 [extracellular] + 0.00010288 prot_P28331 [extracellular] + 0.00010288 prot_P49821 [extracellular] + 0.00010288 prot_P51970 [extracellular] + 0.00010288 prot_P56181 [extracellular] + 0.00010288 prot_Q16718 [extracellular] + 0.00010288 prot_Q16795 [extracellular] + 0.00010288 prot_Q86Y39 [extracellular] + 0.00010288 prot_Q9NX14 [extracellular] + 0.00010288 prot_Q9P0J0 [extracellular] + 0.00010288 prot_Q9UI09 [extracellular] + 0.00010288 prot_Q9Y6M9 [extracellular] => NAD+ [mitochondria] + ubiquinol [mitochondria] + 4 H+ [inner mitochondria]
   Genes: NDUFAB1 and NDUFS1 and NDUFB4 and NDUFB2 and NDUFB7 and NDUFC1 and NDUFS8 and NDUFS7 and NDUFB3 and NDUFA8 and NDUFA1 and NDUFA5 and NDUFA10 and NDUFA2 and NDUFB5 and NDUFA9 and NDUFB10 and NDUFS6 and NDUFB11 and NDUFB9 and NDUFC2 and NDUFS2 and NDUFV3 and NDUFS4 and NDUFB6 and NDUFB8 and NDUFV1 and NDUFS5 and NDUFA11 and NDUFV2 and NDUFB1 and NDUFA12 and NDUFA13 and COXFA4 and MT-ND6 and MT-ND2 and MT-ND5 and MT-ND3 and MT-ND1 and MT-ND4L and NDUFS3

38. (No2) (HMR_6921No2)
   0.0002924 prot_Q5JPH6 [extracellular] + pmet_HMR_6921 [mitochondria] => NAD+ [mitochondria] + ubiquinol [mitochondria] + 4 H+ [inner mitochondria]
   Genes: EARS2

39. (No3) (HMR_6921No3)
   pmet_HMR_6921 [mitochondria] + 2.3742e-07 prot_Q13123 [extracellular] => NAD+ [mitochondria] + ubiquinol [mitochondria] + 4 H+ [inner mitochondria]
   Genes: IK

40. (No4) (HMR_6921No4)
   pmet_HMR_6921 [mitochondria] + 2.3742e-07 prot_O95167 [extracellular] => NAD+ [mitochondria] + ubiquinol [mitochondria] + 4 H+ [inner mitochondria]
   Genes: NDUFA3

41. (No5) (HMR_6921No5)
   pmet_HMR_6921 [mitochondria] + 2.3742e-07 prot_P56556 [extracellular] => NAD+ [mitochondria] + ubiquinol [mitochondria] + 4 H+ [inner mitochondria]
   Genes: NDUFA6

42. (No6) (HMR_6921No6)
   pmet_HMR_6921 [mitochondria] + 2.3742e-07 prot_Q9NRX3 [extracellular] => NAD+ [mitochondria] + ubiquinol [mitochondria] + 4 H+ [inner mitochondria]
   Genes: COXFA4L2

43. (No7) (HMR_6921No7)
   pmet_HMR_6921 [mitochondria] + 0.00010288 prot_P03905 [extracellular] => NAD+ [mitochondria] + ubiquinol [mitochondria] + 4 H+ [inner mitochondria]
   Genes: MT-ND4

44. (No8) (HMR_6921No8)
   pmet_HMR_6921 [mitochondria] + 2.3742e-07 prot_P28331 [extracellular] => NAD+ [mitochondria] + ubiquinol [mitochondria] + 4 H+ [inner mitochondria]
   Genes: ENSG00000283447

45. (reversible) (arm) (arm_HMR_6911_REV)
   FAD + ubiquinol => pmet_HMR_6911_REV  (mitochondria)
   Genes: ETFB or ETFA or SDHC or ETFDH

46. (reversible) (No1) (HMR_6911_REVNo1)
   3.4125e-06 prot_P38117 [extracellular] + pmet_HMR_6911_REV [mitochondria] => FADH2 [mitochondria] + ubiquinone [mitochondria]
   Genes: ETFB

47. (reversible) (No2) (HMR_6911_REVNo2)
   3.4125e-06 prot_P13804 [extracellular] + pmet_HMR_6911_REV [mitochondria] => FADH2 [mitochondria] + ubiquinone [mitochondria]
   Genes: ETFA

48. (reversible) (No3) (HMR_6911_REVNo3)
   3.4125e-06 prot_Q99643 [extracellular] + pmet_HMR_6911_REV [mitochondria] => FADH2 [mitochondria] + ubiquinone [mitochondria]
   Genes: SDHC

49. (reversible) (No4) (HMR_6911_REVNo4)
   3.4125e-06 prot_Q16134 [extracellular] + pmet_HMR_6911_REV [mitochondria] => FADH2 [mitochondria] + ubiquinone [mitochondria]
   Genes: ETFDH

50. (arm) (arm_HMR_6914)
   4 ferrocytochrome C + 8 H+ + O2 => pmet_HMR_6914  (mitochondria)
   Genes: (COX15 and COX4I1 and COX6C and COX5A and MT-CO2 and MT-CO1 and MT-CO3) or COX6A1 or COX7A2 or COX7A2L or COX6B1 or COX7C or COX4I2 or COX7B or COX5B or COX17 or COX6A2 or COX6B2 or COX7A1 or COX7B2 or COX8A or COX8C

51. (No1) (HMR_6914No1)
   pmet_HMR_6914 [mitochondria] + 9.2593e-05 prot_P00395 [extracellular] + 9.2593e-05 prot_P00403 [extracellular] + 9.2593e-05 prot_P00414 [extracellular] + 9.2593e-05 prot_P09669 [extracellular] + 9.2593e-05 prot_P13073 [extracellular] + 9.2593e-05 prot_P20674 [extracellular] + 9.2593e-05 prot_Q7KZN9 [extracellular] => 4 ferricytochrome C [mitochondria] + 2 H2O [mitochondria] + 4 H+ [inner mitochondria]
   Genes: COX15 and COX4I1 and COX6C and COX5A and MT-CO2 and MT-CO1 and MT-CO3

52. (arm) (arm_HMR_6918)
   2 ferricytochrome C + 2 H+ + ubiquinol => pmet_HMR_6918  (mitochondria)
   Genes: UQCRC1 or UQCR11 or UQCRC2 or UQCRB or UQCRQ or UQCRFS1 or UQCRH or CYC1 or UQCR10 or MT-CYB or ENSG00000284493

53. (No1) (HMR_6918No1)
   pmet_HMR_6918 [mitochondria] + 1.9841e-06 prot_P31930 [extracellular] => 2 ferrocytochrome C [mitochondria] + ubiquinone [mitochondria] + 4 H+ [inner mitochondria]
   Genes: UQCRC1

54. CYOOm3i (arm) (arm_CYOOm3i)
   4 ferrocytochrome C + 7.92 H+ + O2 => pmet_CYOOm3i  (mitochondria)
   Genes: (COX8C or ENSG00000277018) and COX6A1 and COX7A2 and COX7A2L and COX6B1 and COX7C and COX4I2 and COX4I1 and COX7B and COX5B and COX6A2 and COX6B2 and COX7A1 and COX6C and COX7B2 and COX8A and COX5A and MT-CO2 and MT-CO1 and MT-CO3

55. CYOOm3i (No1) (CYOOm3iNo1)
   9.2593e-05 prot_Q7Z4L0 [extracellular] + pmet_CYOOm3i [mitochondria] => 4 ferricytochrome C [mitochondria] + 1.96 H2O [mitochondria] + 0.02 O2- [mitochondria] + 4 H+ [inner mitochondria]
   Genes: COX8C

56. CYOOm3i (No2) (CYOOm3iNo2)
   9.2593e-05 prot_P00395 [extracellular] + 9.2593e-05 prot_P00403 [extracellular] + 9.2593e-05 prot_P00414 [extracellular] + 9.2593e-05 prot_P09669 [extracellular] + 9.2593e-05 prot_P13073 [extracellular] + 9.2593e-05 prot_P20674 [extracellular] + 9.2593e-05 prot_P12074 [extracellular] + 9.2593e-05 prot_O14548 [extracellular] + 9.2593e-05 prot_P14854 [extracellular] + 9.2593e-05 prot_P15954 [extracellular] + 9.2593e-05 prot_Q96KJ9 [extracellular] + 9.2593e-05 prot_P24311 [extracellular] + 9.2593e-05 prot_P10606 [extracellular] + 9.2593e-05 prot_Q02221 [extracellular] + 9.2593e-05 prot_Q6YFQ2 [extracellular] + 9.2593e-05 prot_P24310 [extracellular] + 9.2593e-05 prot_Q8TF08 [extracellular] + 9.2593e-05 prot_P10176 [extracellular] + 9.2593e-05 prot_Q7Z4L0 [extracellular] + pmet_CYOOm3i [mitochondria] => 4 ferricytochrome C [mitochondria] + 1.96 H2O [mitochondria] + 0.02 O2- [mitochondria] + 4 H+ [inner mitochondria]
   Genes: ENSG00000277018 and COX6A1 and COX7A2L and COX6B1 and COX7C and COX4I2 and COX4I1 and COX7B and COX5B and COX6A2 and COX6B2 and COX7A1 and COX6C and COX7B2 and COX8A and COX5A and MT-CO2 and MT-CO1 and MT-CO3

57. (No2) (HMR_6918No2)
   pmet_HMR_6918 [mitochondria] + 1.9841e-06 prot_O14957 [extracellular] => 2 ferrocytochrome C [mitochondria] + ubiquinone [mitochondria] + 4 H+ [inner mitochondria]
   Genes: UQCR11

58. (No3) (HMR_6918No3)
   pmet_HMR_6918 [mitochondria] + 1.9841e-06 prot_P22695 [extracellular] => 2 ferrocytochrome C [mitochondria] + ubiquinone [mitochondria] + 4 H+ [inner mitochondria]
   Genes: UQCRC2

59. (No4) (HMR_6918No4)
   pmet_HMR_6918 [mitochondria] + 1.9841e-06 prot_P14927 [extracellular] => 2 ferrocytochrome C [mitochondria] + ubiquinone [mitochondria] + 4 H+ [inner mitochondria]
   Genes: UQCRB

60. (No5) (HMR_6918No5)
   pmet_HMR_6918 [mitochondria] + 1.9841e-06 prot_O14949 [extracellular] => 2 ferrocytochrome C [mitochondria] + ubiquinone [mitochondria] + 4 H+ [inner mitochondria]
   Genes: UQCRQ

61. (No6) (HMR_6918No6)
   pmet_HMR_6918 [mitochondria] + 1.9841e-06 prot_P47985 [extracellular] => 2 ferrocytochrome C [mitochondria] + ubiquinone [mitochondria] + 4 H+ [inner mitochondria]
   Genes: UQCRFS1

62. (No7) (HMR_6918No7)
   pmet_HMR_6918 [mitochondria] + 1.9841e-06 prot_P07919 [extracellular] => 2 ferrocytochrome C [mitochondria] + ubiquinone [mitochondria] + 4 H+ [inner mitochondria]
   Genes: UQCRH

63. (No8) (HMR_6918No8)
   pmet_HMR_6918 [mitochondria] + 1.9841e-06 prot_P08574 [extracellular] => 2 ferrocytochrome C [mitochondria] + ubiquinone [mitochondria] + 4 H+ [inner mitochondria]
   Genes: CYC1

64. (No9) (HMR_6918No9)
   pmet_HMR_6918 [mitochondria] + 1.9841e-06 prot_Q9UDW1 [extracellular] => 2 ferrocytochrome C [mitochondria] + ubiquinone [mitochondria] + 4 H+ [inner mitochondria]
   Genes: UQCR10

65. (No10) (HMR_6918No10)
   pmet_HMR_6918 [mitochondria] + 1.9841e-06 prot_P00156 [extracellular] => 2 ferrocytochrome C [mitochondria] + ubiquinone [mitochondria] + 4 H+ [inner mitochondria]
   Genes: MT-CYB

66. (No2) (HMR_6914No2)
   pmet_HMR_6914 [mitochondria] + 9.2593e-05 prot_P12074 [extracellular] => 4 ferricytochrome C [mitochondria] + 2 H2O [mitochondria] + 4 H+ [inner mitochondria]
   Genes: COX6A1

67. (No3) (HMR_6914No3)
   pmet_HMR_6914 [mitochondria] + 9.2593e-05 prot_O14548 [extracellular] => 4 ferricytochrome C [mitochondria] + 2 H2O [mitochondria] + 4 H+ [inner mitochondria]
   Genes: COX7A2L

68. (No4) (HMR_6914No4)
   pmet_HMR_6914 [mitochondria] + 9.2593e-05 prot_P14854 [extracellular] => 4 ferricytochrome C [mitochondria] + 2 H2O [mitochondria] + 4 H+ [inner mitochondria]
   Genes: COX6B1

69. (No5) (HMR_6914No5)
   pmet_HMR_6914 [mitochondria] + 9.2593e-05 prot_P15954 [extracellular] => 4 ferricytochrome C [mitochondria] + 2 H2O [mitochondria] + 4 H+ [inner mitochondria]
   Genes: COX7C

70. (No6) (HMR_6914No6)
   pmet_HMR_6914 [mitochondria] + 9.2593e-05 prot_Q96KJ9 [extracellular] => 4 ferricytochrome C [mitochondria] + 2 H2O [mitochondria] + 4 H+ [inner mitochondria]
   Genes: COX4I2

71. (No7) (HMR_6914No7)
   pmet_HMR_6914 [mitochondria] + 9.2593e-05 prot_P24311 [extracellular] => 4 ferricytochrome C [mitochondria] + 2 H2O [mitochondria] + 4 H+ [inner mitochondria]
   Genes: COX7B

72. (No8) (HMR_6914No8)
   pmet_HMR_6914 [mitochondria] + 9.2593e-05 prot_P10606 [extracellular] => 4 ferricytochrome C [mitochondria] + 2 H2O [mitochondria] + 4 H+ [inner mitochondria]
   Genes: COX5B

73. (No9) (HMR_6914No9)
   pmet_HMR_6914 [mitochondria] + 9.2593e-05 prot_Q14061 [extracellular] => 4 ferricytochrome C [mitochondria] + 2 H2O [mitochondria] + 4 H+ [inner mitochondria]
   Genes: COX17

74. (No10) (HMR_6914No10)
   pmet_HMR_6914 [mitochondria] + 9.2593e-05 prot_Q02221 [extracellular] => 4 ferricytochrome C [mitochondria] + 2 H2O [mitochondria] + 4 H+ [inner mitochondria]
   Genes: COX6A2

75. (No11) (HMR_6914No11)
   pmet_HMR_6914 [mitochondria] + 9.2593e-05 prot_Q6YFQ2 [extracellular] => 4 ferricytochrome C [mitochondria] + 2 H2O [mitochondria] + 4 H+ [inner mitochondria]
   Genes: COX6B2

76. (No12) (HMR_6914No12)
   pmet_HMR_6914 [mitochondria] + 9.2593e-05 prot_P24310 [extracellular] => 4 ferricytochrome C [mitochondria] + 2 H2O [mitochondria] + 4 H+ [inner mitochondria]
   Genes: COX7A1

77. (No13) (HMR_6914No13)
   pmet_HMR_6914 [mitochondria] + 9.2593e-05 prot_Q8TF08 [extracellular] => 4 ferricytochrome C [mitochondria] + 2 H2O [mitochondria] + 4 H+ [inner mitochondria]
   Genes: COX7B2

78. (No14) (HMR_6914No14)
   pmet_HMR_6914 [mitochondria] + 9.2593e-05 prot_P10176 [extracellular] => 4 ferricytochrome C [mitochondria] + 2 H2O [mitochondria] + 4 H+ [inner mitochondria]
   Genes: COX8A

79. (No15) (HMR_6914No15)
   pmet_HMR_6914 [mitochondria] + 9.2593e-05 prot_Q7Z4L0 [extracellular] => 4 ferricytochrome C [mitochondria] + 2 H2O [mitochondria] + 4 H+ [inner mitochondria]
   Genes: COX8C